Path2Models BMID000000141601: Chlorocyclohexane and chlorobenzene degradation
Organism: Fluviicola taffensis (strain DSM 16823 / RW262 / RW262)
2 reactions and 1 gene.
The model assigns no subsystems; reactions are grouped by the KEGG pathway of their KEGG reaction, so a group may be only a fragment of its pathway. Arrows are two-way because the pipeline did not curate directions.

1. 4-carboxymethylenebut-2-en-4-olide lactonohydrolase, EC 3.1.1.45
   H2O + trans-dienelactone <=> H(+) + maleylacetate  (intracellular)
   Genes: MetaCyc_GHMH_2470_MONOMER

2. 4-Carboxymethylenebut-2-en-4-olide lactonohydrolase, EC 3.1.1.45
   H2O + 4-carboxylatomethylenebut-2-en-4-olide <=> H(+) + maleylacetate  (intracellular)
   Genes: MetaCyc_GHMH_2470_MONOMER